A KEGG organism pathway
Organism: Streptococcus parauberis (Prokaryotes > Bacteria > Bacilli > Streptococcus)
Projected from a reference pathway through KEGG orthologs, so not all of it need apply to this organism.

[Reaction sequence 1]
1. D-Fructose 6-phosphate + D-Glyceraldehyde 3-phosphate <=> D-Erythrose 4-phosphate + D-Xylulose 5-phosphate (R01067, EC 2.2.1.1). Catalysed by transketolase: tkt2 (STP_0265), STP_1772, STP_1773.
2. D-Erythrose 4-phosphate + D-Fructose 6-phosphate <=> Sedoheptulose 7-phosphate + D-Glyceraldehyde 3-phosphate. Sedoheptulose 7-phosphate + D-Glyceraldehyde 3-phosphate <=> D-Erythrose 4-phosphate + D-Fructose 6-phosphate (R08575, EC 2.2.1.2). Catalysed by transaldolase: STP_0264, fsaA1 (STP_1557).
3. Sedoheptulose 7-phosphate + D-Glyceraldehyde 3-phosphate <=> D-Ribose 5-phosphate + D-Xylulose 5-phosphate (R01641, EC 2.2.1.1). Catalysed by transketolase: tkt2, STP_1772, STP_1773.
4. D-Xylulose 5-phosphate <=> D-Ribulose 5-phosphate. D-Ribulose 5-phosphate <=> D-Xylulose 5-phosphate (R01529, EC 5.1.3.1). Catalysed by ribulose-phosphate 3-epimerase: rpe (STP_1669).
5. D-Ribulose 5-phosphate <=> D-Ribose 5-phosphate. D-Ribose 5-phosphate <=> D-Ribulose 5-phosphate (R01056, EC 5.3.1.6). Catalysed by ribose 5-phosphate isomerase A: rpiA (STP_0913).

[Reaction sequence 2]
1. Acetyl-CoA <=> Acetyl phosphate. Acetyl-CoA + Orthophosphate <=> CoA + Acetyl phosphate (R00230, EC 2.3.1.8). Catalysed by phosphate acetyltransferase: STP_0667.
2. Acetyl phosphate <=> Acetate. ATP + Acetate <=> ADP + Acetyl phosphate (R00315, EC 2.7.2.1). Catalysed by acetate kinase: ackA (STP_1582).

[Reaction sequence 3 (genes listed for only part of it)]
1. CO2 + D-Ribulose 1,5-bisphosphate <=> 3-Phospho-D-glycerate. Reaction R00024. No gene is listed for this step.
2. 3-Phospho-D-glycerate <=> 3-Phospho-D-glyceroyl phosphate. Reaction R01512. No gene is listed for this step.
3. 3-Phospho-D-glyceroyl phosphate <=> D-Glyceraldehyde 3-phosphate. D-Glyceraldehyde 3-phosphate + Orthophosphate + NAD+ <=> 3-Phospho-D-glyceroyl phosphate + NADH + H+ (R01061, EC 1.2.1.12). Catalysed by glyceraldehyde 3-phosphate dehydrogenase (phosphorylating): plr (STP_1661).
4. D-Glyceraldehyde 3-phosphate <=> Glycerone phosphate (R01015, EC 5.3.1.1). Catalysed by triosephosphate isomerase (TIM): tpiA (STP_0413).
5. D-Glyceraldehyde 3-phosphate + Glycerone phosphate <=> D-Fructose 1,6-bisphosphate. D-Fructose 1,6-bisphosphate <=> Glycerone phosphate + D-Glyceraldehyde 3-phosphate (R01068, EC 4.1.2.13). Catalysed by fructose-bisphosphate aldolase, class II: fba (STP_1424).
6. D-Fructose 1,6-bisphosphate <=> D-Fructose 6-phosphate. D-Fructose 1,6-bisphosphate + H2O <=> D-Fructose 6-phosphate + Orthophosphate (R00762, EC 3.1.3.11). Catalysed by fructose-1,6-bisphosphatase III: STP_0423.
7. D-Fructose 6-phosphate + D-Glyceraldehyde 3-phosphate <=> D-Erythrose 4-phosphate + D-Xylulose 5-phosphate. Reaction R01067 (tkt2, STP_1772, STP_1773), as in step 1 of reaction sequence 1.
8. D-Erythrose 4-phosphate + Glycerone phosphate <=> Sedoheptulose 1,7-bisphosphate. Sedoheptulose 1,7-bisphosphate <=> Glycerone phosphate + D-Erythrose 4-phosphate (R01829, EC 4.1.2.13). Catalysed by fructose-bisphosphate aldolase, class II: fba.
9. From the product of step 7: D-Erythrose 4-phosphate + D-Fructose 6-phosphate <=> Sedoheptulose 7-phosphate + D-Glyceraldehyde 3-phosphate. Reaction R08575 (STP_0264, fsaA1), as in step 2 of reaction sequence 1.
10. From the product of step 8: Sedoheptulose 1,7-bisphosphate <=> Sedoheptulose 7-phosphate. Reaction R01845. No gene is listed for this step.
11. Sedoheptulose 7-phosphate + D-Glyceraldehyde 3-phosphate <=> D-Ribose 5-phosphate + D-Xylulose 5-phosphate. Reaction R01641 (tkt2, STP_1772, STP_1773), as in step 3 of reaction sequence 1.
12. D-Ribose 5-phosphate <=> D-Ribulose 5-phosphate. Reaction R01056 (rpiA), as in step 5 of reaction sequence 1.
13. From the product of step 11: D-Xylulose 5-phosphate <=> D-Ribulose 5-phosphate. Reaction R01529 (rpe), as in step 4 of reaction sequence 1.
14. D-Ribulose 5-phosphate <=> D-Ribulose 1,5-bisphosphate. Reaction R01523. No gene is listed for this step.

[Reaction sequence 4 (genes listed for only part of it)]
1. beta-D-Glucose 6-phosphate <=> D-Glucono-1,5-lactone 6-phosphate. Reaction R02736 or R10907. No gene is listed for this step.
2. D-Glucono-1,5-lactone 6-phosphate <=> 6-Phospho-D-gluconate. D-Glucono-1,5-lactone 6-phosphate + H2O <=> 6-Phospho-D-gluconate (R02035, EC 3.1.1.31). Catalysed by 6-phosphogluconolactonase: STP_0969.
3. 6-Phospho-D-gluconate <=> D-Ribulose 5-phosphate. Reaction R01528 or R10221. No gene is listed for this step.
4. D-Ribulose 5-phosphate <=> D-Xylulose 5-phosphate. Reaction R01529 (rpe), as in step 4 of reaction sequence 1.
5. From the product of step 3: D-Ribulose 5-phosphate <=> D-Ribose 5-phosphate. Reaction R01056 (rpiA), as in step 5 of reaction sequence 1.
6. D-Ribose 5-phosphate + D-Xylulose 5-phosphate <=> Sedoheptulose 7-phosphate + D-Glyceraldehyde 3-phosphate. Reaction R01641 (tkt2, STP_1772, STP_1773), as in step 3 of reaction sequence 1.
7. Sedoheptulose 7-phosphate + D-Glyceraldehyde 3-phosphate <=> D-Erythrose 4-phosphate + D-Fructose 6-phosphate. Reaction R08575 (STP_0264, fsaA1), as in step 2 of reaction sequence 1.
8. D-Erythrose 4-phosphate + D-Xylulose 5-phosphate <=> D-Fructose 6-phosphate + D-Glyceraldehyde 3-phosphate. Reaction R01067 (tkt2, STP_1772, STP_1773), as in step 1 of reaction sequence 1.
9. D-Fructose 6-phosphate <=> alpha-D-Glucose 6-phosphate. alpha-D-Glucose 6-phosphate <=> D-Fructose 6-phosphate (R13199, EC 5.3.1.9). Catalysed by glucose-6-phosphate isomerase: pgi (STP_1725).
10. alpha-D-Glucose 6-phosphate <=> beta-D-Glucose 6-phosphate (R02739, EC 5.3.1.9). Catalysed by glucose-6-phosphate isomerase: pgi.

[Reaction sequence 5]
1. Ascorbate <=> L-Ascorbate 6-phosphate. Protein N(pi)-phospho-L-histidine + Ascorbate <=> Protein histidine + L-Ascorbate 6-phosphate (R07671, EC 2.7.1.194). Catalysed by ascorbate PTS system EIIA or EIIAB component: STP_1743; ascorbate PTS system EIIC component: STP_1744, STP_1774.
2. L-Ascorbate 6-phosphate <=> 3-Dehydro-L-gulonate 6-phosphate. L-Ascorbate 6-phosphate + H2O <=> 3-Dehydro-L-gulonate 6-phosphate (R07677, EC 3.1.1.-). Catalysed by L-ascorbate 6-phosphate lactonase: STP_1738.
3. 3-Dehydro-L-gulonate 6-phosphate <=> L-Xylulose 5-phosphate. 3-Dehydro-L-gulonate 6-phosphate + H+ <=> L-Xylulose 5-phosphate + CO2 (R07125, EC 4.1.1.85). Catalysed by 3-dehydro-L-gulonate-6-phosphate decarboxylase: STP_1742.
4. L-Xylulose 5-phosphate <=> L-Ribulose 5-phosphate. L-Ribulose 5-phosphate <=> L-Xylulose 5-phosphate (R03244, EC 5.1.3.22). Catalysed by L-ribulose-5-phosphate 3-epimerase: STP_1741.
5. L-Ribulose 5-phosphate <=> D-Xylulose 5-phosphate (R05850, EC 5.1.3.4). Catalysed by L-ribulose-5-phosphate 4-epimerase: araD (STP_1740).

[Reaction sequence 6 (genes listed for only part of it)]
1. D-Gluconic acid <=> 2-Dehydro-3-deoxy-D-gluconate. Reaction R01538. No gene is listed for this step.
2. 2-Dehydro-3-deoxy-D-gluconate <=> 2-Dehydro-3-deoxy-6-phospho-D-gluconate. ATP + 2-Dehydro-3-deoxy-D-gluconate <=> ADP + 2-Dehydro-3-deoxy-6-phospho-D-gluconate (R01541, EC 2.7.1.45). Catalysed by 2-dehydro-3-deoxygluconokinase: STP_0094, STP_1175.
3. 2-Dehydro-3-deoxy-6-phospho-D-gluconate <=> D-Glyceraldehyde 3-phosphate + Pyruvate (R05605, EC 4.1.2.14). Catalysed by 2-dehydro-3-deoxyphosphogluconate aldolase / (4S)-4-hydroxy-2-oxoglutarate aldolase: STP_0095, STP_1176.
4. D-Glyceraldehyde 3-phosphate <=> 3-Phospho-D-glyceroyl phosphate. Reaction R01061 (plr), as in step 3 of reaction sequence 3.
5. 3-Phospho-D-glyceroyl phosphate <=> 3-Phospho-D-glycerate. Reaction R01512. No gene is listed for this step.

[Reaction sequence 7 (genes listed for only part of it)]
1. Phosphoenolpyruvate <=> Oxaloacetate. Orthophosphate + Oxaloacetate <=> H2O + Phosphoenolpyruvate + CO2 (R00345, EC 4.1.1.31). Catalysed by phosphoenolpyruvate carboxylase: ppc (STP_0410).
2. Oxaloacetate <=> L-Aspartate. Reaction R00355. No gene is listed for this step.
3. L-Aspartate <=> Oxaloacetate. Reaction R00355. No gene is listed for this step.
4. Oxaloacetate <=> Phosphoenolpyruvate. ATP + Oxaloacetate <=> ADP + Phosphoenolpyruvate + CO2 (R00341, EC 4.1.1.49). Catalysed by phosphoenolpyruvate carboxykinase (ATP): STP_0119.

[Further reactions]
- Acetyl-CoA <=> Malonyl-CoA. ATP + Acetyl-CoA + HCO3- <=> ADP + Orthophosphate + Malonyl-CoA (R00742, EC 6.4.1.2). Catalysed by acetyl-CoA carboxylase, biotin carboxylase subunit: STP_0212; acetyl-CoA carboxylase carboxyl transferase subunit alpha: accA (STP_0214); acetyl-CoA carboxylase carboxyl transferase subunit beta: accD (STP_0213); acetyl-CoA carboxylase biotin carboxyl carrier protein: fabE (STP_0210).
- (S)-3-Hydroxybutanoyl-CoA <=> Acetoacetyl-CoA. (S)-3-Hydroxybutanoyl-CoA + NAD+ <=> Acetoacetyl-CoA + NADH + H+ (R01975, EC 1.1.1.35). Catalysed by 3-hydroxyacyl-CoA dehydrogenase: STP_1025.
- Acetoacetyl-CoA <=> Acetyl-CoA. 2 Acetyl-CoA <=> CoA + Acetoacetyl-CoA (R00238, EC 2.3.1.16, 2.3.1.9). Catalysed by acetyl-CoA C-acetyltransferase: STP_0469, thlA (STP_1829); acetyl-CoA acyltransferase: fadA (STP_1024).
- Catechol <=> 2-Hydroxymuconate semialdehyde. Catechol + Oxygen <=> 2-Hydroxymuconate semialdehyde (R00816, EC 1.13.11.2). Catalysed by catechol 2,3-dioxygenase: STP_1780.
- 2-Hydroxymuconate <=> gamma-Oxalocrotonate (R03966, EC 5.3.2.6). Catalysed by 4-oxalocrotonate tautomerase: STP_0680.
- Acetaldehyde <=> Acetyl-CoA. Acetaldehyde + CoA + NAD+ <=> Acetyl-CoA + NADH + H+ (R00228, EC 1.2.1.10). Catalysed by acetaldehyde dehydrogenase (acetylating): STP_0041.
- 4-Methylcatechol <=> 2-Hydroxy-5-methyl-cis,cis-muconic semialdehyde. 4-Methylcatechol + Oxygen <=> 2-Hydroxy-5-methyl-cis,cis-muconic semialdehyde (R05295, EC 1.13.11.2). Catalysed by catechol 2,3-dioxygenase: STP_1780.
- 2-Hydroxy-5-methyl-cis,cis-muconate <=> 2-Oxo-5-methyl-cis-muconate (R05389, EC 5.3.2.6). Catalysed by 4-oxalocrotonate tautomerase: STP_0680.
- Pyruvate <=> Phosphoenolpyruvate. ATP + Pyruvate + Orthophosphate <=> AMP + Phosphoenolpyruvate + Diphosphate (R00206, EC 2.7.9.1). Catalysed by pyruvate, orthophosphate dikinase: STP_0184.
- 2-Oxoglutarate <=> L-Glutamate. L-Glutamate + NADP+ + H2O <=> 2-Oxoglutarate + Ammonia + NADPH + H+ (R00248, EC 1.4.1.4). Catalysed by glutamate dehydrogenase (NADP+): STP_0595.
- 5-Oxopentanoate <=> Glutarate. 5-Oxopentanoate + NAD+ + H2O <=> Glutarate + NADH + H+ (R02401, EC 1.2.1.20). Catalysed by succinate-semialdehyde dehydrogenase / glutarate-semialdehyde dehydrogenase: STP_0920.
- Glutaryl-CoA <=> Crotonoyl-CoA. Glutaryl-CoA + Electron-transferring flavoprotein <=> Crotonoyl-CoA + Reduced electron-transferring flavoprotein + CO2 (R02488, EC 1.3.8.6). Catalysed by glutaryl-CoA dehydrogenase: STP_1027, STP_1830.
- Glycine <=> L-Serine. 5,10-Methylenetetrahydrofolate + Glycine + H2O <=> Tetrahydrofolate + L-Serine (R00945, EC 2.1.2.1). Catalysed by glycine hydroxymethyltransferase: glyA (STP_0687).
- D-Glycerate <=> 2-Phospho-D-glycerate. D-Glycerate + ATP <=> 2-Phospho-D-glycerate + ADP (R08572, EC 2.7.1.165). Catalysed by glycerate 2-kinase: STP_1745.
- 2-Phospho-D-glycerate <=> Phosphoenolpyruvate. 2-Phospho-D-glycerate <=> Phosphoenolpyruvate + H2O (R00658, EC 4.2.1.11). Catalysed by enolase 1/2/3: STP_0468.
- (3S)-3-Hydroxyadipyl-CoA <=> 3-Oxoadipyl-CoA. (3S)-3-Hydroxyadipyl-CoA + NAD+ <=> 3-Oxoadipyl-CoA + NADH + H+ (R06941, EC 1.1.1.157). Catalysed by 3-hydroxybutyryl-CoA dehydrogenase: hbd (STP_1831).
- 3-Oxoadipyl-CoA <=> Succinyl-CoA. Succinyl-CoA + Acetyl-CoA <=> CoA + 3-Oxoadipyl-CoA (R00829, EC 2.3.1.16). Catalysed by acetyl-CoA acyltransferase: fadA.
- Formate + Tetrahydrofolate <=> 10-Formyltetrahydrofolate. Tetrahydrofolate + Formate + ATP <=> ADP + Orthophosphate + 10-Formyltetrahydrofolate (R00943, EC 6.3.4.3). Catalysed by formate--tetrahydrofolate ligase: STP_0394, fhs1 (STP_0778).
- 10-Formyltetrahydrofolate <=> 5,10-Methenyltetrahydrofolate. 5,10-Methenyltetrahydrofolate + H2O <=> 10-Formyltetrahydrofolate + H+ (R01655, EC 3.5.4.9). Catalysed by methylenetetrahydrofolate dehydrogenase (NADP+) / methenyltetrahydrofolate cyclohydrolase: folD (STP_1110).
- 5,10-Methenyltetrahydrofolate <=> 5,10-Methylenetetrahydrofolate. 5,10-Methylenetetrahydrofolate + NADP+ <=> 5,10-Methenyltetrahydrofolate + NADPH (R01220, EC 1.5.1.5). Catalysed by methylenetetrahydrofolate dehydrogenase (NADP+) / methenyltetrahydrofolate cyclohydrolase: folD.
- L-Aspartate <=> 4-Phospho-L-aspartate. ATP + L-Aspartate <=> ADP + 4-Phospho-L-aspartate (R00480, EC 2.7.2.4). Catalysed by aspartate kinase: STP_1440.
- 4-Phospho-L-aspartate <=> L-Aspartate 4-semialdehyde. L-Aspartate 4-semialdehyde + Orthophosphate + NADP+ <=> 4-Phospho-L-aspartate + NADPH + H+ (R02291, EC 1.2.1.11). Catalysed by aspartate-semialdehyde dehydrogenase: asd (STP_0775).
- D-Fructose 6-phosphate <=> D-Fructose 1,6-bisphosphate. ATP + D-Fructose 6-phosphate <=> ADP + D-Fructose 1,6-bisphosphate (R00756, EC 2.7.1.11). Catalysed by 6-phosphofructokinase 1: pfk (STP_0833).
- 2-Methylcitrate <=> (Z)-But-2-ene-1,2,3-tricarboxylate. 2-Methylcitrate <=> (Z)-But-2-ene-1,2,3-tricarboxylate + H2O (R04424, EC 4.2.1.79). Catalysed by 2-methylcitrate dehydratase: STP_0102.
- Pyruvate <=> Phosphoenolpyruvate. ATP + Pyruvate <=> ADP + Phosphoenolpyruvate (R00200, EC 2.7.1.40). Catalysed by pyruvate kinase: pyk (STP_0832).
- Pyruvate <=> Acetyl-CoA. Pyruvate + CoA + NAD+ <=> Acetyl-CoA + CO2 + NADH + H+ (R00209, EC 1.2.1.104). Catalysed by pyruvate dehydrogenase E1 component subunit alpha: STP_0954; pyruvate dehydrogenase E1 component subunit beta: STP_0953; dihydrolipoyl dehydrogenase: STP_0765, acoL (STP_0951); pyruvate dehydrogenase E2 component (dihydrolipoyllysine-residue acetyltransferase): STP_0952.
- Pyruvate <=> Acetyl-CoA. Acetyl-CoA + Formate <=> CoA + Pyruvate (R00212, EC 2.3.1.54). Catalysed by formate C-acetyltransferase: pfl (STP_0136).
- Succinate semialdehyde <=> Succinate. Succinate semialdehyde + NAD+ + H2O <=> Succinate + NADH + H+ (R00713, EC 1.2.1.16). Catalysed by succinate-semialdehyde dehydrogenase / glutarate-semialdehyde dehydrogenase: STP_0920.
- Succinate semialdehyde <=> Succinate. Succinate semialdehyde + NADP+ + H2O <=> Succinate + NADPH + H+ (R00714, EC 1.2.1.16, 1.2.1.79). Catalysed by succinate-semialdehyde dehydrogenase / glutarate-semialdehyde dehydrogenase: STP_0920.
- (S)-3-Hydroxybutanoyl-CoA <=> Acetoacetyl-CoA. (S)-3-Hydroxybutanoyl-CoA + NADP+ <=> Acetoacetyl-CoA + NADPH + H+ (R01976, EC 1.1.1.157). Catalysed by 3-hydroxybutyryl-CoA dehydrogenase: hbd.
- 2-Oxoglutarate <=> Succinyl-CoA. 2-Oxoglutarate + CoA + NAD+ <=> Succinyl-CoA + CO2 + NADH + H+ (R08549, EC 1.2.1.105). Catalysed by dihydrolipoyl dehydrogenase: STP_0765, acoL.
- 3-Phospho-D-glycerate <=> 3-Phosphonooxypyruvate. 3-Phospho-D-glycerate + NAD+ <=> 3-Phosphonooxypyruvate + NADH + H+ (R01513, EC 1.1.1.95). Catalysed by D-3-phosphoglycerate dehydrogenase / 2-oxoglutarate reductase: STP_1312.
- D-Glyceraldehyde 3-phosphate <=> 3-Phospho-D-glycerate. D-Glyceraldehyde 3-phosphate + NADP+ + H2O <=> 3-Phospho-D-glycerate + NADPH + H+ (R01058, EC 1.2.1.9). Catalysed by glyceraldehyde-3-phosphate dehydrogenase (NADP+): STP_1053.
- D-Ribose 5-phosphate <=> 5-Phospho-alpha-D-ribose 1-diphosphate. ATP + D-Ribose 5-phosphate <=> AMP + 5-Phospho-alpha-D-ribose 1-diphosphate (R01049, EC 2.7.6.1). Catalysed by ribose-phosphate pyrophosphokinase: prsA1 (STP_0019), prsA2 (STP_0662).
- Glutaconyl-1-CoA <=> Crotonoyl-CoA. Glutaconyl-1-CoA <=> Crotonoyl-CoA + CO2 (R03028, EC 1.3.8.6, 7.2.4.5). Catalysed by carboxybiotin decarboxylase: gcdB (STP_0112); glutaconyl-CoA/methylmalonyl-CoA decarboxylase subunit gamma: STP_0111.
- L-Serine <=> O-Acetyl-L-serine. L-Serine + Acetyl-CoA <=> O-Acetyl-L-serine + CoA (R00586, EC 2.3.1.30). Catalysed by serine O-acetyltransferase: cysE (STP_1469).
- Hydrogen sulfide + O-Acetyl-L-serine <=> Acetate + L-Cysteine. O-Acetyl-L-serine + Hydrogen sulfide <=> L-Cysteine + Acetate (R00897, EC 2.5.1.47). Catalysed by cysteine synthase: cysM (STP_1231).
- L-Serine <=> 5,10-Methylenetetrahydromethanopterin. L-Serine + 5,6,7,8-Tetrahydromethanopterin <=> 5,10-Methylenetetrahydromethanopterin + Glycine + H2O (R09099, EC 2.1.2.1). Catalysed by glycine hydroxymethyltransferase: glyA.
- 2-Phospho-D-glycerate <=> 3-Phospho-D-glycerate (R01518, EC 5.4.2.11). Catalysed by 2,3-bisphosphoglycerate-dependent phosphoglycerate mutase: STP_1097.
- alpha-D-Glucose 6-phosphate <=> beta-D-Fructose 6-phosphate (R02740, EC 5.3.1.9). Catalysed by glucose-6-phosphate isomerase: pgi.
- 2,3-Dihydroxytoluene <=> 2-Hydroxy-6-keto-2,4-heptadienoate. 2,3-Dihydroxytoluene + Oxygen <=> 2-Hydroxy-6-keto-2,4-heptadienoate (R04089, EC 1.13.11.2). Catalysed by catechol 2,3-dioxygenase: STP_1780.
- L-Aspartate 4-semialdehyde <=> (2S,4S)-4-Hydroxy-2,3,4,5-tetrahydrodipicolinate. L-Aspartate 4-semialdehyde + Pyruvate <=> (2S,4S)-4-Hydroxy-2,3,4,5-tetrahydrodipicolinate + H2O (R10147, EC 4.3.3.7). Catalysed by 4-hydroxy-tetrahydrodipicolinate synthase: dapA (STP_0774).
- 3-Hydroxypimeloyl-CoA <=> 3-Oxopimeloyl-CoA. 3-Hydroxypimeloyl-CoA + NAD+ <=> 3-Oxopimeloyl-CoA + NADH + H+ (R05305, EC 1.1.1.35). Catalysed by 3-hydroxyacyl-CoA dehydrogenase: STP_1025.
- 3-Oxopimeloyl-CoA <=> Glutaryl-CoA. 3-Oxopimeloyl-CoA + CoA <=> Glutaryl-CoA + Acetyl-CoA (R05586, EC 2.3.1.16). Catalysed by acetyl-CoA acyltransferase: fadA.
- Ammonia <=> L-Glutamine. ATP + L-Glutamate + Ammonia <=> ADP + Orthophosphate + L-Glutamine (R00253, EC 6.3.1.2). Catalysed by glutamine synthetase: glnA (STP_1657).
- Acrylic acid <=> Acrylamide. Acrylic acid + Ammonia <=> Acrylamide + H2O (R05551, EC 3.5.1.4). Catalysed by amidase: STP_0886.
- 3'-Phosphoadenylyl sulfate <=> Adenylyl sulfate. 3'-Phosphoadenylyl sulfate + H2O <=> Adenylyl sulfate + Orthophosphate (R00508, EC 3.1.3.7). Catalysed by bifunctional oligoribonuclease and PAP phosphatase NrnA: STP_0451.
- Carbamoyl phosphate <=> Ammonia + CO2. ATP + Ammonia + HCO3- <=> ADP + Carbamoyl phosphate + H2O (R00150, EC 2.7.2.2). Catalysed by carbamate kinase: arcC (STP_1152).
- D-Glucose 1-phosphate <=> UDP-glucose. UTP + D-Glucose 1-phosphate <=> Diphosphate + UDP-glucose (R00289, EC 2.7.7.9). Catalysed by UTP--glucose-1-phosphate uridylyltransferase: hasC (STP_1711).
- UDP-glucose <=> UDP-glucuronate. UDP-glucose + H2O + 2 NAD+ <=> UDP-glucuronate + 2 NADH + 2 H+ (R00286, EC 1.1.1.22). Catalysed by UDPglucose 6-dehydrogenase: hasB2 (STP_0893), hasB (STP_1715).
- O-Phospho-L-serine <=> L-Serine. O-Phospho-L-serine + H2O <=> L-Serine + Orthophosphate (R00582, EC 3.1.3.3). Catalysed by phosphoserine phosphatase: STP_0464.
- (R)-Lactate <=> Pyruvate. (R)-Lactate + NAD+ <=> Pyruvate + NADH + H+ (R00704, EC 1.1.1.28). Catalysed by D-lactate dehydrogenase: STP_0755.
- D-Fructose 1-phosphate <=> Glycerone phosphate. D-Fructose 1-phosphate <=> Glycerone phosphate + D-Glyceraldehyde (R02568, EC 4.1.2.13). Catalysed by fructose-bisphosphate aldolase, class II: fba.
- beta-D-Glucose <=> beta-D-Glucose 6-phosphate. ATP + beta-D-Glucose <=> ADP + beta-D-Glucose 6-phosphate (R01600, EC 2.7.1.2). Catalysed by glucokinase: glkA (STP_1133).
- alpha-D-Glucose <=> alpha-D-Glucose 6-phosphate. ATP + alpha-D-Glucose <=> ADP + alpha-D-Glucose 6-phosphate (R01786, EC 2.7.1.2). Catalysed by glucokinase: glkA.
- D-Glucose 1-phosphate <=> alpha-D-Glucose 6-phosphate (R00959, EC 5.4.2.2). Catalysed by phosphoglucomutase: pgmA (STP_0782).
- Butanal <=> Butanoyl-CoA. Butanal + CoA + NAD+ <=> Butanoyl-CoA + NADH + H+ (R01172, EC 1.2.1.10). Catalysed by acetaldehyde dehydrogenase (acetylating): STP_0041.
- Benzoyl phosphate <=> Benzoate. Benzoyl phosphate + H2O <=> Benzoate + Orthophosphate (R01421, EC 3.6.1.7). Catalysed by acylphosphatase: STP_1369.
- L-Homoserine <=> O-Phospho-L-homoserine. ATP + L-Homoserine <=> ADP + O-Phospho-L-homoserine (R01771, EC 2.7.1.39). Catalysed by homoserine kinase: thrB (STP_0627).
- O-Phospho-L-homoserine <=> L-Threonine. O-Phospho-L-homoserine + H2O <=> L-Threonine + Orthophosphate (R01466, EC 4.2.3.1). Catalysed by threonine synthase: STP_0044.
- L-Homoserine <=> L-Aspartate 4-semialdehyde. L-Homoserine + NAD+ <=> L-Aspartate 4-semialdehyde + NADH + H+ (R01773, EC 1.1.1.3). Catalysed by homoserine dehydrogenase: hom (STP_0626).
- L-Homoserine <=> L-Aspartate 4-semialdehyde. L-Homoserine + NADP+ <=> L-Aspartate 4-semialdehyde + NADPH + H+ (R01775, EC 1.1.1.3). Catalysed by homoserine dehydrogenase: hom.
- (S)-Lactate <=> Pyruvate. (S)-Lactate + NAD+ <=> Pyruvate + NADH + H+ (R00703, EC 1.1.1.27). Catalysed by L-lactate dehydrogenase: ldh (STP_0692).
- (S)-Lactate <=> (S)-Malate. (S)-Malate <=> (S)-Lactate + CO2 (R11074, EC 4.1.1.101). Catalysed by malolactic enzyme: STP_1531.
- N-Succinyl-LL-2,6-diaminoheptanedioate <=> LL-2,6-Diaminoheptanedioate. N-Succinyl-LL-2,6-diaminoheptanedioate + H2O <=> Succinate + LL-2,6-Diaminoheptanedioate (R02734, EC 3.5.1.18). Catalysed by succinyl-diaminopimelate desuccinylase: STP_1389.
- meso-2,6-Diaminoheptanedioate <=> L-Lysine. meso-2,6-Diaminoheptanedioate <=> L-Lysine + CO2 (R00451, EC 4.1.1.20). Catalysed by diaminopimelate decarboxylase: STP_1365.
- D-Fructose <=> D-Fructose 1-phosphate. Protein N(pi)-phospho-L-histidine + D-Fructose <=> Protein histidine + D-Fructose 1-phosphate (R03232, EC 2.7.1.202). Catalysed by fructose PTS system EIIBC or EIIC component: fruA (STP_0582).
- 2-Carboxy-2,5-dihydro-5-oxofuran-2-acetate <=> 2-Oxo-2,3-dihydrofuran-5-acetate. 2-Carboxy-2,5-dihydro-5-oxofuran-2-acetate <=> 2-Oxo-2,3-dihydrofuran-5-acetate + CO2 (R03470, EC 4.1.1.44). Catalysed by 4-carboxymuconolactone decarboxylase: STP_0929.
- 7-Methyl-3-oxo-6-octenoyl-CoA <=> 5-Methylhex-4-enoyl-CoA + Acetyl-CoA. 7-Methyl-3-oxo-6-octenoyl-CoA + CoA <=> 5-Methylhex-4-enoyl-CoA + Acetyl-CoA (R08091, EC 2.3.1.16). Catalysed by acetyl-CoA acyltransferase: fadA.
- 5-Methyl-3-oxo-4-hexenoyl-CoA <=> 3-Methylcrotonyl-CoA. 5-Methyl-3-oxo-4-hexenoyl-CoA + CoA <=> 3-Methylcrotonyl-CoA + Acetyl-CoA (R08095, EC 2.3.1.16). Catalysed by acetyl-CoA acyltransferase: fadA.
- O-Phospho-L-serine <=> 3-Phosphonooxypyruvate. O-Phospho-L-serine + 2-Oxoglutarate <=> 3-Phosphonooxypyruvate + L-Glutamate (R04173, EC 2.6.1.52). Catalysed by phosphoserine aminotransferase: serC (STP_1314).
- 2,3,4,5-Tetrahydrodipicolinate <=> (2S,4S)-4-Hydroxy-2,3,4,5-tetrahydrodipicolinate. 2,3,4,5-Tetrahydrodipicolinate + NAD+ + H2O <=> (2S,4S)-4-Hydroxy-2,3,4,5-tetrahydrodipicolinate + NADH + H+ (R04198, EC 1.17.1.8). Catalysed by 4-hydroxy-tetrahydrodipicolinate reductase: dapB (STP_0589).
- 2,3,4,5-Tetrahydrodipicolinate <=> (2S,4S)-4-Hydroxy-2,3,4,5-tetrahydrodipicolinate. 2,3,4,5-Tetrahydrodipicolinate + NADP+ + H2O <=> (2S,4S)-4-Hydroxy-2,3,4,5-tetrahydrodipicolinate + NADPH + H+ (R04199, EC 1.17.1.8). Catalysed by 4-hydroxy-tetrahydrodipicolinate reductase: dapB.
- 2,3,4,5-Tetrahydrodipicolinate <=> N-Succinyl-2-L-amino-6-oxoheptanedioate. Succinyl-CoA + 2,3,4,5-Tetrahydrodipicolinate + H2O <=> CoA + N-Succinyl-2-L-amino-6-oxoheptanedioate (R04365, EC 2.3.1.117). Catalysed by 2,3,4,5-tetrahydropyridine-2,6-dicarboxylate N-succinyltransferase: STP_1718.
- 3-Sulfocatechol <=> 2-Hydroxymuconate. 3-Sulfocatechol + Oxygen + H2O <=> 2-Hydroxymuconate + Sulfite (R07795, EC 1.13.11.2). Catalysed by catechol 2,3-dioxygenase: STP_1780.
- 3-Vinylcatechol <=> 2-Hydroxy-6-oxoocta-2,4,7-trienoate. 3-Vinylcatechol + Oxygen <=> 2-Hydroxy-6-oxoocta-2,4,7-trienoate (R05404, EC 1.13.11.2). Catalysed by catechol 2,3-dioxygenase: STP_1780.
- Benzoylacetyl-CoA <=> Benzoyl-CoA. Benzoylacetyl-CoA + CoA <=> Benzoyl-CoA + Acetyl-CoA (R05506, EC 2.3.1.16). Catalysed by acetyl-CoA acyltransferase: fadA.
- 4-Chlorocatechol <=> 5-Chloro-2-hydroxymuconic semialdehyde. 4-Chlorocatechol + Oxygen <=> 5-Chloro-2-hydroxymuconic semialdehyde (R05406, EC 1.13.11.2). Catalysed by catechol 2,3-dioxygenase: STP_1780.
- Lactoyl-CoA <=> (S)-Lactate. Lactoyl-CoA + Acetate <=> (S)-Lactate + Acetyl-CoA (R05508, EC 2.8.3.1). Catalysed by propionate CoA-transferase: STP_1826.
- Ferulate <=> Feruloyl-CoA. Ferulate + CoA + ATP <=> Feruloyl-CoA + Products of ATP breakdown (R05744, EC 6.2.1.34). Catalysed by trans-feruloyl-CoA synthase: STP_1827.
- 2-Phenylacetamide <=> Phenylacetic acid. 2-Phenylacetamide + H2O <=> Phenylacetic acid + Ammonia (R02540, EC 3.5.1.4). Catalysed by amidase: STP_0886.
- Benzamide <=> Benzoate. Benzamide + H2O <=> Benzoate + Ammonia (R05590, EC 3.5.1.4). Catalysed by amidase: STP_0886.
- scyllo-Inositol <=> 2,4,6/3,5-Pentahydroxycyclohexanone. scyllo-Inositol + NADP+ <=> 2,4,6/3,5-Pentahydroxycyclohexanone + NADPH + H+ (R09954, EC 1.1.1.-). Catalysed by scyllo-inositol 2-dehydrogenase (NADP+): STP_0097, STP_0288.
- 3,24-Dioxocholest-4-en-26-oyl-CoA <=> 3-Oxochol-4-en-24-oyl-CoA. 3,24-Dioxocholest-4-en-26-oyl-CoA + CoA <=> 3-Oxochol-4-en-24-oyl-CoA + Propanoyl-CoA (R13467, EC 2.3.1.16). Catalysed by acetyl-CoA acyltransferase: fadA.
- 3,22-Dioxochol-4-en-24-oyl-CoA <=> 3-Oxopregnene-20-carboxyl-CoA. 3,22-Dioxochol-4-en-24-oyl-CoA + CoA <=> 3-Oxopregnene-20-carboxyl-CoA + Acetyl-CoA (R13471, EC 2.3.1.16). Catalysed by acetyl-CoA acyltransferase: fadA.
- 3-[(3aS,4S,5R,7aS)-5-Hydroxy-7a-methyl-1-oxooctahydro-1H-inden-4-yl]-3-oxopropanoyl-CoA <=> (3aS,4S,5R,7aS)-5-Hydroxy-7a-methyl-1-oxooctahydro-1H-indene-4-carboxyl-CoA + Acetyl-CoA. 3-[(3aS,4S,5R,7aS)-5-Hydroxy-7a-methyl-1-oxooctahydro-1H-inden-4-yl]-3-oxopropanoyl-CoA + CoA <=> (3aS,4S,5R,7aS)-5-Hydroxy-7a-methyl-1-oxooctahydro-1H-indene-4-carboxyl-CoA + Acetyl-CoA (R13479, EC 2.3.1.16). Catalysed by acetyl-CoA acyltransferase: fadA.
- 9-Carboxy-6-methyl-3,7-dioxononanoyl-CoA <=> 7-Carboxy-4-methyl-5-oxoheptanoyl-CoA. 9-Carboxy-6-methyl-3,7-dioxononanoyl-CoA + CoA <=> 7-Carboxy-4-methyl-5-oxoheptanoyl-CoA + Acetyl-CoA (R13483, EC 2.3.1.16). Catalysed by acetyl-CoA acyltransferase: fadA.

[Other genes on the map]
- STP_0090: 4-deoxy-l-threo-5-hexosulose-uronate ketol-isomerase [K01815; EC 5.3.1.17]

This pathway is Microbial metabolism in diverse environments - Streptococcus parauberis.
KEGG pathway stk01120
Class: Pathway map

[Modules complete in this genome]
- Pentose phosphate pathway, non-oxidative phase, fructose-6P => ribose-5P (M00007)
- Phosphate acetyltransferase-acetate kinase pathway, acetyl-CoA => acetate (M00579)

[Related pathways]
- Glycolysis / Gluconeogenesis; Citrate cycle (TCA cycle); Pentose phosphate pathway; Fructose and mannose metabolism; Ascorbate and aldarate metabolism; Purine metabolism; Glycine, serine and threonine metabolism; Lysine biosynthesis; Lysine degradation; Phenylalanine metabolism; Benzoate degradation; Inositol phosphate metabolism; Pyruvate metabolism; Xylene degradation; Aminobenzoate degradation; Glyoxylate and dicarboxylate metabolism; Styrene degradation; Methane metabolism; Carbon fixation by Calvin cycle; Other carbon fixation pathways; Vitamin B6 metabolism; Nicotinate and nicotinamide metabolism; Pinene, camphor and geraniol degradation; Nitrogen metabolism; Sulfur metabolism
